One subsystem of CP043179 (sDiegoMart/coralme), a genome-scale metabolic model of an organism or community that the file does not name: 17 reactions and 12 genes.
The model file names no subsystems; reactions are grouped by the subsystem or pathway that their identifiers have in BiGG, VMH, KEGG or MetaCyc, so a group may be only a fragment of its pathway.

reaction | equation | compartment | EC | gene rule | PMID
3-hydroxyisobutyryl-CoA hydrolase | H2O + (S)-3-Hydroxyisobutyryl-CoA => H+ + Coenzyme A + 3-Hydroxy-2-methylpropanoate | cytosol | 3.1.2.4 | - | -
Acetolactate synthase | H+ + 2 Pyruvate => CO2 + (S)-2-Acetolactate | cytosol | 2.2.1.6 | G_PA14_62150 [FQ342_15920] and G_PA14_62160 [FQ342_15915] | -
Ketol-acid reductoisomerase (2,3-dihydroxy-3-methylbutanoate) | Nicotinamide adenine dinucleotide phosphate + (R)-2,3-Dihydroxy-3-methylbutanoate <=> H+ + Nicotinamide adenine dinucleotide phosphate - reduced + (S)-2-Acetolactate | cytosol | 1.1.1.383, 1.1.1.86 | G_PA14_62130 [FQ342_15925] | -
Acyl CoA dehydrogenase  isobutyryl CoA | O2 + 2 Isobutyryl-CoA => 2 H2O + 2 2-Methylprop-2-enoyl-CoA | cytosol | 1.3.99.2 | G_PA14_31540 [FQ342_27195] | -
Dihydroxy-acid dehydratase (2,3-dihydroxy-3-methylbutanoate) | (R)-2,3-Dihydroxy-3-methylbutanoate => H2O + 3-Methyl-2-oxobutanoate | cytosol | 4.2.1.9 | G_PA14_04630 [FQ342_12785] | -
2-isopropylmalate synthase | H2O + 3-Methyl-2-oxobutanoate + Acetyl-CoA => H+ + Coenzyme A + 3-Carboxy-3-hydroxy-4-methylpentanoate | cytosol | 2.3.3.13 | G_PA14_15030 [FQ342_17485] | -
2-isopropylmalate hydratase | H2O + 2-Isopropylmaleate <=> 3-Carboxy-3-hydroxy-4-methylpentanoate | cytosol | 4.2.1.33, 4.2.1.35 | G_PA14_23750 [FQ342_00470] and G_PA14_23760 [FQ342_00465] | -
Valine transaminase | 2-Oxoglutarate + L-Valine <=> L-Glutamate + 3-Methyl-2-oxobutanoate | cytosol | 2.6.1.42, 2.6.1.6 | G_PA14_66260 [PA14_66260] | -
Isoleucine transaminase | 2-Oxoglutarate + L-Isoleucine <=> L-Glutamate + (S)-3-Methyl-2-oxopentanoate | cytosol | 2.6.1.42 | G_PA14_66260 [PA14_66260] | -
Leucine transaminase (irreversible) | L-Glutamate + 4-Methyl-2-oxopentanoate => 2-Oxoglutarate + L-Leucine | cytosol | 2.6.1.42, 2.6.1.6, 2.6.1.67 | G_PA14_66260 [PA14_66260] | -
3-isopropylmalate dehydrogenase | Nicotinamide adenine dinucleotide + 3-Carboxy-2-hydroxy-4-methylpentanoate => H+ + Nicotinamide adenine dinucleotide - reduced + 3-Carboxy-4-methyl-2-oxopentanoate | cytosol | 1.1.1.85 | G_PA14_23790 [FQ342_00455] | -
2-Oxo-4-methyl-3-carboxypentanoate decarboxylation | H+ + 3-Carboxy-4-methyl-2-oxopentanoate => CO2 + 4-Methyl-2-oxopentanoate | cytosol | 1.1.1.85 | G_PA_s0001 [PA_s0001] | -
3-isopropylmalate dehydratase | 3-Carboxy-2-hydroxy-4-methylpentanoate <=> H2O + 2-Isopropylmaleate | cytosol | 4.2.1.33, 4.2.1.35 | G_PA14_23750 [FQ342_00470] and G_PA14_23760 [FQ342_00465] | -
L-threonine deaminase | L-Threonine => Ammonium + 2-Oxobutanoate | cytosol | 4.3.1.19 | G_PA14_04320 [FQ342_12645] or G_PA14_04320 [FQ342_12645] | -
2-aceto-2-hydroxybutanoate synthase | H+ + Pyruvate + 2-Oxobutanoate => CO2 + (S)-2-Aceto-2-hydroxybutanoate | cytosol | 2.2.1.6 | G_PA14_62150 [FQ342_15920] and G_PA14_62160 [FQ342_15915] | -
Ketol-acid reductoisomerase (2-Acetolactate) | H+ + Nicotinamide adenine dinucleotide phosphate - reduced + (S)-2-Aceto-2-hydroxybutanoate <=> Nicotinamide adenine dinucleotide phosphate + (R)-2,3-Dihydroxy-3-methylpentanoate | cytosol | 1.1.1.86 | G_PA14_62130 [FQ342_15925] | -
Dihydroxy-acid dehydratase (2,3-dihydroxy-3-methylpentanoate) | (R)-2,3-Dihydroxy-3-methylpentanoate => H2O + (S)-3-Methyl-2-oxopentanoate | cytosol | 4.2.1.9, 4.2.1.96 | G_PA14_04630 [FQ342_12785] | -

Subsystem: Valine, leucine, and isoleucine metabolism